# Fructose and mannose metabolism - Sulfitobacter sp. D7
KEGG pathway suld00051
Organism: Sulfitobacter sp. D7 (Prokaryotes > Bacteria > Alphaproteobacteria > Sulfitobacter)
Projected from a reference pathway through KEGG orthologs, so not all of it need apply to this organism.
Class: Metabolism > Carbohydrate metabolism

## GDP-Man biosynthesis, Fru-6P => GDP-Man (module M01000, complete in this genome)
1. D-Fructose 6-phosphate <=> D-Mannose 6-phosphate. D-Mannose 6-phosphate <=> D-Fructose 6-phosphate (R00772, EC 5.3.1.8). Catalysed by mannose-1-phosphate guanylyltransferase / mannose-6-phosphate isomerase: B5M07_18810.
2. D-Mannose 6-phosphate <=> D-Mannose 1-phosphate (R01818, EC 5.4.2.8). Catalysed by phosphomannomutase / phosphoglucomutase: B5M07_05725.
3. D-Mannose 1-phosphate => GDP-mannose. GTP + D-Mannose 1-phosphate <=> Diphosphate + GDP-mannose (R00885, EC 2.7.7.13). Catalysed by mannose-1-phosphate guanylyltransferase / mannose-6-phosphate isomerase: B5M07_18810.

## GDP-L-Fuc biosynthesis, GDP-Man => GDP-L-Fuc (module M01016, complete in this genome)
1. GDP-mannose => GDP-4-dehydro-6-deoxy-D-mannose. GDP-mannose <=> GDP-4-dehydro-6-deoxy-D-mannose + H2O (R00888, EC 4.2.1.47). Catalysed by GDPmannose 4,6-dehydratase: B5M07_18820.
2. GDP-4-dehydro-6-deoxy-D-mannose => GDP-L-fucose. GDP-L-fucose + NADP+ <=> GDP-4-dehydro-6-deoxy-D-mannose + NADPH + H+ (R05692, EC 1.1.1.271). Catalysed by GDP-L-fucose synthase: B5M07_18815.

## Further reactions
  D-Fructose => D-Fructose 6-phosphate. ATP + D-Fructose <=> ADP + D-Fructose 6-phosphate (R00760, EC 2.7.1.4). Catalysed by fructokinase: B5M07_03275.
  D-Fructose 1,6-bisphosphate => D-Fructose 6-phosphate. D-Fructose 1,6-bisphosphate + H2O <=> D-Fructose 6-phosphate + Orthophosphate (R00762, EC 3.1.3.11). Catalysed by fructose-1,6-bisphosphatase II / sedoheptulose-1,7-bisphosphatase: B5M07_11685.
  D-Fructose 1,6-bisphosphate <=> D-Glyceraldehyde 3-phosphate. D-Fructose 1,6-bisphosphate <=> Glycerone phosphate + D-Glyceraldehyde 3-phosphate (R01068, EC 4.1.2.13). Catalysed by fructose-bisphosphate aldolase, class I: B5M07_08970.
  D-Glyceraldehyde 3-phosphate <=> Glycerone phosphate (R01015, EC 5.3.1.1). Catalysed by triosephosphate isomerase (TIM): B5M07_10750.
  D-Fructose 1-phosphate <=> Glycerone phosphate + D-Glyceraldehyde (R02568, EC 4.1.2.13). Catalysed by fructose-bisphosphate aldolase, class I: B5M07_08970.
  D-Mannose => D-Mannose 6-phosphate. Protein N(pi)-phospho-L-histidine + D-Mannose <=> Protein histidine + D-Mannose 6-phosphate (R02630, EC 2.7.1.191). Catalysed by mannose PTS system EIIA component: B5M07_15075.
  alpha-D-Glucose <=> D-Fructose (R00878, EC 5.3.1.5). Catalysed by xylose isomerase: B5M07_17010.
  D-Allose 6-phosphate <=> D-Allulose 6-phosphate (R09030, EC 5.3.1.6). Catalysed by ribose 5-phosphate isomerase B: B5M07_08000.
  Mannitol <=> D-Fructose. Mannitol + NAD+ <=> D-Fructose + NADH + H+ (R00868, EC 1.1.1.67). Catalysed by mannitol 2-dehydrogenase: B5M07_03320.

## Modules complete in this genome
  GDP-L-Fuc biosynthesis, GDP-Man => GDP-L-Fuc (M01016)
  GDP-Man biosynthesis, Fru-6P => GDP-Man (M01000)
